One subsystem of SRR9222124.asm1 (Gibbons-Lab/2021_microbiome_course_data), a genome-scale metabolic model of an organism or community that the file does not name: 3 reactions and 1 gene.
The model file names no subsystems; reactions are grouped by the subsystem or pathway that their identifiers have in BiGG, VMH, KEGG or MetaCyc, so a group may be only a fragment of its pathway.

1. Cellulose synthase  UDP forming
   H2O [cytosol] + 4 UDPglucose [cytosol] → Cellulose (n=4 repeating units) [periplasm] + 4 H+ [cytosol] + 4 UDP [cytosol]

2. Endo 1 4 D glucanase cellolose
   Cellulose (n=4 repeating units) + H2O → 2 Cellobiose  (periplasm)

3. Beta glucosidase  periplasmic
   Cellobiose + H2O → 2 D-Glucose  (periplasm)
   Genes: k79_89_146

Subsystem: Cell Envelope Biosynthesis, Cellulose Metabolism